AGORA 1.03 Prevotella pallens ATCC 700821: Vitamin B12 metabolism
Organism: Prevotella pallens ATCC 700821
10 reactions and 6 genes.

1. Cobinamide adenyltransferase (CBIAT), EC 2.5.1.17
   ATP + Cobinamide + H+ <=> Adenosyl cobinamide + triphosphate(5-)  (cytosol)
   Genes: g.28900.CDS.1202 or g.28900.CDS.2248

2. Adenosyl cobinamide kinase (ADOCBIK), EC 2.7.1.156
   Adenosyl cobinamide + ATP => Adenosyl cobinamide phosphate + ADP + H+  (cytosol)
   Genes: unknown gene

3. Adenosyl cobinamide phosphate guanyltransferase (ACBIPGT), EC 2.7.7.62
   Adenosyl cobinamide phosphate + GTP + H+ => Adenosine-GDP-cobinamide + Diphosphate  (cytosol)
   Genes: unknown gene

4. Adenosylcobalamin 5-phosphate synthase (ADOCBLS), EC 2.7.8.26
   Adenosine-GDP-cobinamide + N1-(alpha-D-ribosyl)-5,6-dimethylbenzimidazole => Adenosylcobalamin + GMP + H+  (cytosol)
   Genes: unknown gene

5. precorrin-8X methylmutase (CPC8MM), EC 5.4.99.60
   cobalt-precorrin 8 <=> Cobyrinate  (cytosol)
   Genes: g.28900.CDS.969

6. Oxygen Independent coproporphyrinogen-III oxidase (CPPPGO2), EC 1.3.98.3, 1.3.99.22
   2 S-Adenosyl-L-methionine + Coproporphyrinogen III => 2 CO2 + 2 5-Deoxyadenosine + 2 L-methionine + Protoporphyrinogen IX  (cytosol)
   Genes: g.28900.CDS.392

7. cob(II)yrinic acid a,c-diamide reductase (CYRDAR)
   2 Cob(II)yrinate a,c diamide + NADH => 2 Cob(I)yrinate a,c diamide + H+ + NAD+  (cytosol)
   Genes: 997353.4.peg.1843 or 997353.4.peg.2010

8. cob(I)yrinic acid a,c-diamide adenosyltransferase (CYRDAAT), EC 2.5.1.17
   ATP + Cob(I)yrinate a,c diamide + H+ => Adenosyl cobyrinate diamide + triphosphate(5-)  (cytosol)
   Genes: 997353.4.peg.1843 or 997353.4.peg.2010

9. precorrin-8X methylmutase (PC8XM), EC 5.4.99.61
   H+ + Precorrin 8 => Hydrogenobyrinate  (cytosol)
   Genes: g.28900.CDS.969

10. alpha-ribazole 5-phosphate phosphatase (RZ5PP), EC 3.1.3.73
   N1-(5-Phospho-alpha-D-ribosyl)-5,6-dimethylbenzimidazole + H2O => phosphate + N1-(alpha-D-ribosyl)-5,6-dimethylbenzimidazole  (cytosol)
   Genes: unknown gene